Tryptophan metabolism in Helicobacter pylori Hp P 25d
Subsystem of AGORA2 Helicobacter pylori Hp P 25d, a genome-scale metabolic model of Helicobacter pylori Hp P 25d, version 2.01. It holds 13 reactions and 20 genes.
Reactions are grouped by the subsystem they have in other AGORA2 strains.

1. Acetyl Coenzyme A C-Acetyltransferase (ACACT1r), EC 2.3.1.9
   2 Acetyl-CoA <-> Acetoacetyl-CoA + CoA  (cytoplasm)
   Genes: AYS40_RS05270 or WP_001878625.1 or AYS40_RS05270
   Rhea 21039; KEGG R00238; MetaNetX MNXR95194

2. 2-Aminomuconate Reductase (AMCOXO), EC 1.5.1.-
   2-aminomuconate(2-) + H2O + H+ + NADPH -> 2-oxoadipate(2-) + NADP+ + Ammonium  (cytoplasm)
   Genes: WP_001169423.1
   KEGG R01938; MetaNetX MNXR95807

3. anthranilate synthase (ANS), EC 4.1.3.27
   chorismate + L-glutamine -> anthranilate + L-glutamate + H+ + Pyruvate  (cytoplasm)
   Genes: 992112.3.550_1.peg or 992112.3.551_2.peg
   MetaNetX MNXR32743

4. anthranilate phosphoribosyltransferase (ANPRT), EC 2.4.2.18
   anthranilate + 5-Phospho-alpha-D-ribose 1-diphosphate -> Diphosphate + N-(5-Phospho-D-ribosyl)anthranilate  (cytoplasm)
   Genes: 992112.3.552_5.peg
   MetaNetX MNXR68365

5. phosphoribosylanthranilate isomerase (PRAI), EC 5.3.1.24
   N-(5-Phospho-D-ribosyl)anthranilate <-> 1-(2-Carboxyphenylamino)-1-deoxy-D-ribulose 5-phosphate  (cytoplasm)
   Genes: 992112.3.553_9_6.peg
   MetaNetX MNXR4422

6. indole-3-glycerol-phosphate synthase (IGPS), EC 4.1.1.48
   1-(2-Carboxyphenylamino)-1-deoxy-D-ribulose 5-phosphate + H+ -> C-(3-Indolyl)-glycerol 3-phosphate + CO2 + H2O  (cytoplasm)
   Genes: 992112.3.553_9_6.peg
   MetaNetX MNXR3091

7. tryptophan synthase (indoleglycerol phosphate) (TRPS1), EC 4.2.1.20
   C-(3-Indolyl)-glycerol 3-phosphate + L-serine -> Glyceraldehyde 3-phosphate + H2O + L-tryptophan  (cytoplasm)
   Genes: 992112.3.554_11.peg or 992112.3.555_10.peg
   MetaNetX MNXR7565

8. (1S,2R)-1-C-(indol-3-yl)glycerol 3-phosphate (TRPS3r), EC 4.2.1.20
   C-(3-Indolyl)-glycerol 3-phosphate <-> Glyceraldehyde 3-phosphate + Indole  (cytoplasm)
   Genes: (AYS40_RS02630 and AYS40_RS02635) or AYS40_RS01880
   MetaNetX MNXR9546

9. tryptophan synthase (indole) (TRPS2), EC 4.2.1.122, 4.2.1.20
   Indole + L-serine -> H2O + L-tryptophan  (cytoplasm)
   Genes: (AYS40_RS02635 and AYS40_RS02630) or AYS40_RS01880

10. anthranilate synthase 2 (ANS2), EC 4.1.3.27
   chorismate + Ammonium -> anthranilate + H2O + H+ + Pyruvate  (cytoplasm)
   Genes: AYS40_RS02610 and AYS40_RS02615
   MetaNetX MNXR81688

11. 5-(2-Formylethyl)-4,6-dihydroxypicolinate: NADP+ Oxidoreductase (FEDHPNTOR)
   5-(beta-Formylethyl)-4,6-dihydroxypicolinate + H2O + NADP+ <-> 5-(beta-Carboxyethyl)-4,6-dihydroxypicolinate + 2 H+ + NADPH  (cytoplasm)
   Genes: WP_000860904.1 or AYS40_RS03115

12. 5-(2-Formylethyl)-4,6-dihydroxypicolinate: NAD+ Oxidoreductase (FEDHPOR)
   5-(beta-Formylethyl)-4,6-dihydroxypicolinate + H2O + NAD+ <-> 5-(beta-Carboxyethyl)-4,6-dihydroxypicolinate + 2 H+ + NADH  (cytoplasm)
   Genes: WP_000860904.1 or AYS40_RS03115

13. Catalase (HMR_4227), EC 1.11.1.6
   2 3-hydroxyanthranilate + 4 O2 -> Cinnavalininate + 2 Hydrogen peroxide + 4 H+ + 2 superoxide  (cytoplasm)
   Genes: AYS40_RS06140 or WP_000719615.1 or WP_000247371.1 or AYS40_RS06825
   KEGG R02670

Genes: AYS40_RS05270, WP_001878625.1, WP_001169423.1, 992112.3.552_5.peg, 992112.3.550_1.peg, 992112.3.551_2.peg, AYS40_RS02610, AYS40_RS02615, WP_000860904.1, AYS40_RS03115, AYS40_RS06140, WP_000719615.1, WP_000247371.1, AYS40_RS06825, 992112.3.553_9_6.peg, 992112.3.554_11.peg, 992112.3.555_10.peg, AYS40_RS02635, AYS40_RS02630, AYS40_RS01880